1-Acyl-sn-glycerol-3-phosphate acyltransferase (1-acyl-sn-glycerol-3-phosphate acyltransferase alpha, AGPAT1, UniProt Q95JH2) (part 2 of 3)

Organism: Bos taurus

Reactions catalysed
LysoPA(18:3(6Z,9Z,12Z)/0:0) + Adrenoyl-CoA => Coenzyme A + PA(18:3(6Z,9Z,12Z)/22:4(7Z,10Z,13Z,16Z))
LysoPA(18:3(6Z,9Z,12Z)/0:0) + Osbondoyl-CoA => Coenzyme A + PA(18:3(6Z,9Z,12Z)/22:5(4Z,7Z,10Z,13Z,16Z))
LysoPA(18:3(6Z,9Z,12Z)/0:0) + Clupanodonoyl-CoA => Coenzyme A + PA(18:3(6Z,9Z,12Z)/22:5(7Z,10Z,13Z,16Z,19Z))
LysoPA(18:3(6Z,9Z,12Z)/0:0) + Docosahexaenoyl-CoA => Coenzyme A + PA(18:3(6Z,9Z,12Z)/22:6(4Z,7Z,10Z,13Z,16Z,19Z))
LysoPA(18:3(6Z,9Z,12Z)/0:0) + Tetracosanoyl-CoA   => Coenzyme A + PA(18:3(6Z,9Z,12Z)/24:0)
LysoPA(18:3(6Z,9Z,12Z)/0:0) + Nervonoyl-CoA => Coenzyme A + PA(18:3(6Z,9Z,12Z)/24:1(15Z))
LysoPA(18:3(9Z,12Z,15Z)/0:0) + α-Linolenoyl-CoA => Coenzyme A + PA(18:3(9Z,12Z,15Z)/18:3(9Z,12Z,15Z))
LysoPA(18:3(9Z,12Z,15Z)/0:0) + Stearidonoyl-CoA => Coenzyme A + PA(18:3(9Z,12Z,15Z)/18:4(6Z,9Z,12Z,15Z))
LysoPA(18:3(9Z,12Z,15Z)/0:0) + Eicosanoyl-CoA => Coenzyme A + PA(18:3(9Z,12Z,15Z)/20:0)
LysoPA(18:3(9Z,12Z,15Z)/0:0) + Gondoyl-CoA => Coenzyme A + PA(18:3(9Z,12Z,15Z)/20:1(11Z))
LysoPA(18:3(9Z,12Z,15Z)/0:0) + Eicosadienoyl-CoA => Coenzyme A + PA(18:3(9Z,12Z,15Z)/20:2(11Z,14Z))
LysoPA(18:3(9Z,12Z,15Z)/0:0) + Meadoyl-CoA => Coenzyme A + PA(18:3(9Z,12Z,15Z)/20:3(5Z,8Z,11Z))
LysoPA(18:3(9Z,12Z,15Z)/0:0) + Dihomo-γ-Linolenoyl-CoA => Coenzyme A + PA(18:3(9Z,12Z,15Z)/20:3(8Z,11Z,14Z))
LysoPA(18:3(9Z,12Z,15Z)/0:0) + Arachidonyl-CoA => Coenzyme A + PA(18:3(9Z,12Z,15Z)/20:4(5Z,8Z,11Z,14Z))
LysoPA(18:3(9Z,12Z,15Z)/0:0) + Eicosatetraenoyl-CoA => Coenzyme A + PA(18:3(9Z,12Z,15Z)/20:4(8Z,11Z,14Z,17Z))
LysoPA(18:3(9Z,12Z,15Z)/0:0) + Eicosapentaenoyl-CoA => Coenzyme A + PA(18:3(9Z,12Z,15Z)/20:5(5Z,8Z,11Z,14Z,17Z))
LysoPA(18:3(9Z,12Z,15Z)/0:0) + Docosanoyl-CoA => Coenzyme A + PA(18:3(9Z,12Z,15Z)/22:0)
LysoPA(18:3(9Z,12Z,15Z)/0:0) + Erucoyl-CoA => Coenzyme A + PA(18:3(9Z,12Z,15Z)/22:1(13Z))
LysoPA(18:3(9Z,12Z,15Z)/0:0) + Docosadienoyl-CoA => Coenzyme A + PA(18:3(9Z,12Z,15Z)/22:2(13Z,16Z))
LysoPA(18:3(9Z,12Z,15Z)/0:0) + Adrenoyl-CoA => Coenzyme A + PA(18:3(9Z,12Z,15Z)/22:4(7Z,10Z,13Z,16Z))
LysoPA(18:3(9Z,12Z,15Z)/0:0) + Osbondoyl-CoA => Coenzyme A + PA(18:3(9Z,12Z,15Z)/22:5(4Z,7Z,10Z,13Z,16Z))
LysoPA(18:3(9Z,12Z,15Z)/0:0) + Clupanodonoyl-CoA => Coenzyme A + PA(18:3(9Z,12Z,15Z)/22:5(7Z,10Z,13Z,16Z,19Z))
LysoPA(18:3(9Z,12Z,15Z)/0:0) + Docosahexaenoyl-CoA => Coenzyme A + PA(18:3(9Z,12Z,15Z)/22:6(4Z,7Z,10Z,13Z,16Z,19Z))
LysoPA(18:3(9Z,12Z,15Z)/0:0) + Tetracosanoyl-CoA   => Coenzyme A + PA(18:3(9Z,12Z,15Z)/24:0)
LysoPA(18:3(9Z,12Z,15Z)/0:0) + Nervonoyl-CoA => Coenzyme A + PA(18:3(9Z,12Z,15Z)/24:1(15Z))
LysoPA(18:4(6Z,9Z,12Z,15Z)/0:0) + Stearidonoyl-CoA => Coenzyme A + PA(18:4(6Z,9Z,12Z,15Z)/18:4(6Z,9Z,12Z,15Z))
LysoPA(18:4(6Z,9Z,12Z,15Z)/0:0) + Eicosanoyl-CoA => Coenzyme A + PA(18:4(6Z,9Z,12Z,15Z)/20:0)
LysoPA(18:4(6Z,9Z,12Z,15Z)/0:0) + Gondoyl-CoA => Coenzyme A + PA(18:4(6Z,9Z,12Z,15Z)/20:1(11Z))
LysoPA(18:4(6Z,9Z,12Z,15Z)/0:0) + Eicosadienoyl-CoA => Coenzyme A + PA(18:4(6Z,9Z,12Z,15Z)/20:2(11Z,14Z))
LysoPA(18:4(6Z,9Z,12Z,15Z)/0:0) + Meadoyl-CoA => Coenzyme A + PA(18:4(6Z,9Z,12Z,15Z)/20:3(5Z,8Z,11Z))
LysoPA(18:4(6Z,9Z,12Z,15Z)/0:0) + Dihomo-γ-Linolenoyl-CoA => Coenzyme A + PA(18:4(6Z,9Z,12Z,15Z)/20:3(8Z,11Z,14Z))
LysoPA(18:4(6Z,9Z,12Z,15Z)/0:0) + Arachidonyl-CoA => Coenzyme A + PA(18:4(6Z,9Z,12Z,15Z)/20:4(5Z,8Z,11Z,14Z))
LysoPA(18:4(6Z,9Z,12Z,15Z)/0:0) + Eicosatetraenoyl-CoA => Coenzyme A + PA(18:4(6Z,9Z,12Z,15Z)/20:4(8Z,11Z,14Z,17Z))
LysoPA(18:4(6Z,9Z,12Z,15Z)/0:0) + Eicosapentaenoyl-CoA => Coenzyme A + PA(18:4(6Z,9Z,12Z,15Z)/20:5(5Z,8Z,11Z,14Z,17Z))
LysoPA(18:4(6Z,9Z,12Z,15Z)/0:0) + Docosanoyl-CoA => Coenzyme A + PA(18:4(6Z,9Z,12Z,15Z)/22:0)
LysoPA(18:4(6Z,9Z,12Z,15Z)/0:0) + Erucoyl-CoA => Coenzyme A + PA(18:4(6Z,9Z,12Z,15Z)/22:1(13Z))
LysoPA(18:4(6Z,9Z,12Z,15Z)/0:0) + Docosadienoyl-CoA => Coenzyme A + PA(18:4(6Z,9Z,12Z,15Z)/22:2(13Z,16Z))
LysoPA(18:4(6Z,9Z,12Z,15Z)/0:0) + Adrenoyl-CoA => Coenzyme A + PA(18:4(6Z,9Z,12Z,15Z)/22:4(7Z,10Z,13Z,16Z))
LysoPA(18:4(6Z,9Z,12Z,15Z)/0:0) + Osbondoyl-CoA => Coenzyme A + PA(18:4(6Z,9Z,12Z,15Z)/22:5(4Z,7Z,10Z,13Z,16Z))
LysoPA(18:4(6Z,9Z,12Z,15Z)/0:0) + Clupanodonoyl-CoA => Coenzyme A + PA(18:4(6Z,9Z,12Z,15Z)/22:5(7Z,10Z,13Z,16Z,19Z))
LysoPA(18:4(6Z,9Z,12Z,15Z)/0:0) + Docosahexaenoyl-CoA => Coenzyme A + PA(18:4(6Z,9Z,12Z,15Z)/22:6(4Z,7Z,10Z,13Z,16Z,19Z))
LysoPA(18:4(6Z,9Z,12Z,15Z)/0:0) + Tetracosanoyl-CoA   => Coenzyme A + PA(18:4(6Z,9Z,12Z,15Z)/24:0)
LysoPA(18:4(6Z,9Z,12Z,15Z)/0:0) + Nervonoyl-CoA => Coenzyme A + PA(18:4(6Z,9Z,12Z,15Z)/24:1(15Z))
LysoPA(20:0/0:0) + Eicosanoyl-CoA => Coenzyme A + PA(20:0/20:0)
LysoPA(20:0/0:0) + Gondoyl-CoA => Coenzyme A + PA(20:0/20:1(11Z))
LysoPA(20:0/0:0) + Eicosadienoyl-CoA => Coenzyme A + PA(20:0/20:2(11Z,14Z))
LysoPA(20:0/0:0) + Meadoyl-CoA => Coenzyme A + PA(20:0/20:3(5Z,8Z,11Z))
LysoPA(20:0/0:0) + Dihomo-γ-Linolenoyl-CoA => Coenzyme A + PA(20:0/20:3(8Z,11Z,14Z))
LysoPA(20:0/0:0) + Arachidonyl-CoA => Coenzyme A + PA(20:0/20:4(5Z,8Z,11Z,14Z))
LysoPA(20:0/0:0) + Eicosatetraenoyl-CoA => Coenzyme A + PA(20:0/20:4(8Z,11Z,14Z,17Z))
LysoPA(20:0/0:0) + Eicosapentaenoyl-CoA => Coenzyme A + PA(20:0/20:5(5Z,8Z,11Z,14Z,17Z))
LysoPA(20:0/0:0) + Docosanoyl-CoA => Coenzyme A + PA(20:0/22:0)
LysoPA(20:0/0:0) + Erucoyl-CoA => Coenzyme A + PA(20:0/22:1(13Z))
LysoPA(20:0/0:0) + Docosadienoyl-CoA => Coenzyme A + PA(20:0/22:2(13Z,16Z))
LysoPA(20:0/0:0) + Adrenoyl-CoA => Coenzyme A + PA(20:0/22:4(7Z,10Z,13Z,16Z))
LysoPA(20:0/0:0) + Osbondoyl-CoA => Coenzyme A + PA(20:0/22:5(4Z,7Z,10Z,13Z,16Z))
LysoPA(20:0/0:0) + Clupanodonoyl-CoA => Coenzyme A + PA(20:0/22:5(7Z,10Z,13Z,16Z,19Z))
LysoPA(20:0/0:0) + Docosahexaenoyl-CoA => Coenzyme A + PA(20:0/22:6(4Z,7Z,10Z,13Z,16Z,19Z))
LysoPA(20:0/0:0) + Tetracosanoyl-CoA   => Coenzyme A + PA(20:0/24:0)
LysoPA(20:0/0:0) + Nervonoyl-CoA => Coenzyme A + PA(20:0/24:1(15Z))
LysoPA(20:1(11Z)/0:0) + Gondoyl-CoA => Coenzyme A + PA(20:1(11Z)/20:1(11Z))
LysoPA(20:1(11Z)/0:0) + Eicosadienoyl-CoA => Coenzyme A + PA(20:1(11Z)/20:2(11Z,14Z))
LysoPA(20:1(11Z)/0:0) + Meadoyl-CoA => Coenzyme A + PA(20:1(11Z)/20:3(5Z,8Z,11Z))
LysoPA(20:1(11Z)/0:0) + Dihomo-γ-Linolenoyl-CoA => Coenzyme A + PA(20:1(11Z)/20:3(8Z,11Z,14Z))
LysoPA(20:1(11Z)/0:0) + Arachidonyl-CoA => Coenzyme A + PA(20:1(11Z)/20:4(5Z,8Z,11Z,14Z))
LysoPA(20:1(11Z)/0:0) + Eicosatetraenoyl-CoA => Coenzyme A + PA(20:1(11Z)/20:4(8Z,11Z,14Z,17Z))
LysoPA(20:1(11Z)/0:0) + Eicosapentaenoyl-CoA => Coenzyme A + PA(20:1(11Z)/20:5(5Z,8Z,11Z,14Z,17Z))
LysoPA(20:1(11Z)/0:0) + Docosanoyl-CoA => Coenzyme A + PA(20:1(11Z)/22:0)
LysoPA(20:1(11Z)/0:0) + Erucoyl-CoA => Coenzyme A + PA(20:1(11Z)/22:1(13Z))
LysoPA(20:1(11Z)/0:0) + Docosadienoyl-CoA => Coenzyme A + PA(20:1(11Z)/22:2(13Z,16Z))
LysoPA(20:1(11Z)/0:0) + Adrenoyl-CoA => Coenzyme A + PA(20:1(11Z)/22:4(7Z,10Z,13Z,16Z))
LysoPA(20:1(11Z)/0:0) + Osbondoyl-CoA => Coenzyme A + PA(20:1(11Z)/22:5(4Z,7Z,10Z,13Z,16Z))
LysoPA(20:1(11Z)/0:0) + Clupanodonoyl-CoA => Coenzyme A + PA(20:1(11Z)/22:5(7Z,10Z,13Z,16Z,19Z))
LysoPA(20:1(11Z)/0:0) + Docosahexaenoyl-CoA => Coenzyme A + PA(20:1(11Z)/22:6(4Z,7Z,10Z,13Z,16Z,19Z))
LysoPA(20:1(11Z)/0:0) + Tetracosanoyl-CoA   => Coenzyme A + PA(20:1(11Z)/24:0)
LysoPA(20:1(11Z)/0:0) + Nervonoyl-CoA => Coenzyme A + PA(20:1(11Z)/24:1(15Z))
LysoPA(20:2(11Z,14Z)/0:0) + Eicosadienoyl-CoA => Coenzyme A + PA(20:2(11Z,14Z)/20:2(11Z,14Z))
LysoPA(20:2(11Z,14Z)/0:0) + Meadoyl-CoA => Coenzyme A + PA(20:2(11Z,14Z)/20:3(5Z,8Z,11Z))
LysoPA(20:2(11Z,14Z)/0:0) + Dihomo-γ-Linolenoyl-CoA => Coenzyme A + PA(20:2(11Z,14Z)/20:3(8Z,11Z,14Z))
LysoPA(20:2(11Z,14Z)/0:0) + Arachidonyl-CoA => Coenzyme A + PA(20:2(11Z,14Z)/20:4(5Z,8Z,11Z,14Z))
LysoPA(20:2(11Z,14Z)/0:0) + Eicosatetraenoyl-CoA => Coenzyme A + PA(20:2(11Z,14Z)/20:4(8Z,11Z,14Z,17Z))
LysoPA(20:2(11Z,14Z)/0:0) + Eicosapentaenoyl-CoA => Coenzyme A + PA(20:2(11Z,14Z)/20:5(5Z,8Z,11Z,14Z,17Z))
LysoPA(20:2(11Z,14Z)/0:0) + Docosanoyl-CoA => Coenzyme A + PA(20:2(11Z,14Z)/22:0)
LysoPA(20:2(11Z,14Z)/0:0) + Erucoyl-CoA => Coenzyme A + PA(20:2(11Z,14Z)/22:1(13Z))
LysoPA(20:2(11Z,14Z)/0:0) + Docosadienoyl-CoA => Coenzyme A + PA(20:2(11Z,14Z)/22:2(13Z,16Z))
LysoPA(20:2(11Z,14Z)/0:0) + Adrenoyl-CoA => Coenzyme A + PA(20:2(11Z,14Z)/22:4(7Z,10Z,13Z,16Z))
LysoPA(20:2(11Z,14Z)/0:0) + Osbondoyl-CoA => Coenzyme A + PA(20:2(11Z,14Z)/22:5(4Z,7Z,10Z,13Z,16Z))
LysoPA(20:2(11Z,14Z)/0:0) + Clupanodonoyl-CoA => Coenzyme A + PA(20:2(11Z,14Z)/22:5(7Z,10Z,13Z,16Z,19Z))
LysoPA(20:2(11Z,14Z)/0:0) + Docosahexaenoyl-CoA => Coenzyme A + PA(20:2(11Z,14Z)/22:6(4Z,7Z,10Z,13Z,16Z,19Z))
LysoPA(20:2(11Z,14Z)/0:0) + Tetracosanoyl-CoA   => Coenzyme A + PA(20:2(11Z,14Z)/24:0)
LysoPA(20:2(11Z,14Z)/0:0) + Nervonoyl-CoA => Coenzyme A + PA(20:2(11Z,14Z)/24:1(15Z))
LysoPA(20:3(5Z,8Z,11Z)/0:0) + Meadoyl-CoA => Coenzyme A + PA(20:3(5Z,8Z,11Z)/20:3(5Z,8Z,11Z))
LysoPA(20:3(5Z,8Z,11Z)/0:0) + Dihomo-γ-Linolenoyl-CoA => Coenzyme A + PA(20:3(5Z,8Z,11Z)/20:3(8Z,11Z,14Z))
LysoPA(20:3(5Z,8Z,11Z)/0:0) + Arachidonyl-CoA => Coenzyme A + PA(20:3(5Z,8Z,11Z)/20:4(5Z,8Z,11Z,14Z))
LysoPA(20:3(5Z,8Z,11Z)/0:0) + Eicosatetraenoyl-CoA => Coenzyme A + PA(20:3(5Z,8Z,11Z)/20:4(8Z,11Z,14Z,17Z))
LysoPA(20:3(5Z,8Z,11Z)/0:0) + Eicosapentaenoyl-CoA => Coenzyme A + PA(20:3(5Z,8Z,11Z)/20:5(5Z,8Z,11Z,14Z,17Z))
LysoPA(20:3(5Z,8Z,11Z)/0:0) + Docosanoyl-CoA => Coenzyme A + PA(20:3(5Z,8Z,11Z)/22:0)
LysoPA(20:3(5Z,8Z,11Z)/0:0) + Erucoyl-CoA => Coenzyme A + PA(20:3(5Z,8Z,11Z)/22:1(13Z))
LysoPA(20:3(5Z,8Z,11Z)/0:0) + Docosadienoyl-CoA => Coenzyme A + PA(20:3(5Z,8Z,11Z)/22:2(13Z,16Z))
LysoPA(20:3(5Z,8Z,11Z)/0:0) + Adrenoyl-CoA => Coenzyme A + PA(20:3(5Z,8Z,11Z)/22:4(7Z,10Z,13Z,16Z))
LysoPA(20:3(5Z,8Z,11Z)/0:0) + Osbondoyl-CoA => Coenzyme A + PA(20:3(5Z,8Z,11Z)/22:5(4Z,7Z,10Z,13Z,16Z))
LysoPA(20:3(5Z,8Z,11Z)/0:0) + Clupanodonoyl-CoA => Coenzyme A + PA(20:3(5Z,8Z,11Z)/22:5(7Z,10Z,13Z,16Z,19Z))
LysoPA(20:3(5Z,8Z,11Z)/0:0) + Docosahexaenoyl-CoA => Coenzyme A + PA(20:3(5Z,8Z,11Z)/22:6(4Z,7Z,10Z,13Z,16Z,19Z))
LysoPA(20:3(5Z,8Z,11Z)/0:0) + Tetracosanoyl-CoA   => Coenzyme A + PA(20:3(5Z,8Z,11Z)/24:0)
LysoPA(20:3(5Z,8Z,11Z)/0:0) + Nervonoyl-CoA => Coenzyme A + PA(20:3(5Z,8Z,11Z)/24:1(15Z))
LysoPA(20:3(8Z,11Z,14Z)/0:0) + Dihomo-γ-Linolenoyl-CoA => Coenzyme A + PA(20:3(8Z,11Z,14Z)/20:3(8Z,11Z,14Z))
LysoPA(20:3(8Z,11Z,14Z)/0:0) + Arachidonyl-CoA => Coenzyme A + PA(20:3(8Z,11Z,14Z)/20:4(5Z,8Z,11Z,14Z))
LysoPA(20:3(8Z,11Z,14Z)/0:0) + Eicosatetraenoyl-CoA => Coenzyme A + PA(20:3(8Z,11Z,14Z)/20:4(8Z,11Z,14Z,17Z))
LysoPA(20:3(8Z,11Z,14Z)/0:0) + Eicosapentaenoyl-CoA => Coenzyme A + PA(20:3(8Z,11Z,14Z)/20:5(5Z,8Z,11Z,14Z,17Z))
LysoPA(20:3(8Z,11Z,14Z)/0:0) + Docosanoyl-CoA => Coenzyme A + PA(20:3(8Z,11Z,14Z)/22:0)
LysoPA(20:3(8Z,11Z,14Z)/0:0) + Erucoyl-CoA => Coenzyme A + PA(20:3(8Z,11Z,14Z)/22:1(13Z))
LysoPA(20:3(8Z,11Z,14Z)/0:0) + Docosadienoyl-CoA => Coenzyme A + PA(20:3(8Z,11Z,14Z)/22:2(13Z,16Z))
LysoPA(20:3(8Z,11Z,14Z)/0:0) + Adrenoyl-CoA => Coenzyme A + PA(20:3(8Z,11Z,14Z)/22:4(7Z,10Z,13Z,16Z))
LysoPA(20:3(8Z,11Z,14Z)/0:0) + Osbondoyl-CoA => Coenzyme A + PA(20:3(8Z,11Z,14Z)/22:5(4Z,7Z,10Z,13Z,16Z))
LysoPA(20:3(8Z,11Z,14Z)/0:0) + Clupanodonoyl-CoA => Coenzyme A + PA(20:3(8Z,11Z,14Z)/22:5(7Z,10Z,13Z,16Z,19Z))
LysoPA(20:3(8Z,11Z,14Z)/0:0) + Docosahexaenoyl-CoA => Coenzyme A + PA(20:3(8Z,11Z,14Z)/22:6(4Z,7Z,10Z,13Z,16Z,19Z))
LysoPA(20:3(8Z,11Z,14Z)/0:0) + Tetracosanoyl-CoA   => Coenzyme A + PA(20:3(8Z,11Z,14Z)/24:0)
LysoPA(20:3(8Z,11Z,14Z)/0:0) + Nervonoyl-CoA => Coenzyme A + PA(20:3(8Z,11Z,14Z)/24:1(15Z))
LysoPA(20:4(5Z,8Z,11Z,14Z)/0:0) + Arachidonyl-CoA => Coenzyme A + PA(20:4(5Z,8Z,11Z,14Z)/20:4(5Z,8Z,11Z,14Z))
LysoPA(20:4(5Z,8Z,11Z,14Z)/0:0) + Eicosatetraenoyl-CoA => Coenzyme A + PA(20:4(5Z,8Z,11Z,14Z)/20:4(8Z,11Z,14Z,17Z))
LysoPA(20:4(5Z,8Z,11Z,14Z)/0:0) + Eicosapentaenoyl-CoA => Coenzyme A + PA(20:4(5Z,8Z,11Z,14Z)/20:5(5Z,8Z,11Z,14Z,17Z))
LysoPA(20:4(5Z,8Z,11Z,14Z)/0:0) + Docosanoyl-CoA => Coenzyme A + PA(20:4(5Z,8Z,11Z,14Z)/22:0)
LysoPA(20:4(5Z,8Z,11Z,14Z)/0:0) + Erucoyl-CoA => Coenzyme A + PA(20:4(5Z,8Z,11Z,14Z)/22:1(13Z))
LysoPA(20:4(5Z,8Z,11Z,14Z)/0:0) + Docosadienoyl-CoA => Coenzyme A + PA(20:4(5Z,8Z,11Z,14Z)/22:2(13Z,16Z))
LysoPA(20:4(5Z,8Z,11Z,14Z)/0:0) + Adrenoyl-CoA => Coenzyme A + PA(20:4(5Z,8Z,11Z,14Z)/22:4(7Z,10Z,13Z,16Z))
LysoPA(20:4(5Z,8Z,11Z,14Z)/0:0) + Osbondoyl-CoA => Coenzyme A + PA(20:4(5Z,8Z,11Z,14Z)/22:5(4Z,7Z,10Z,13Z,16Z))
LysoPA(20:4(5Z,8Z,11Z,14Z)/0:0) + Clupanodonoyl-CoA => Coenzyme A + PA(20:4(5Z,8Z,11Z,14Z)/22:5(7Z,10Z,13Z,16Z,19Z))
LysoPA(20:4(5Z,8Z,11Z,14Z)/0:0) + Docosahexaenoyl-CoA => Coenzyme A + PA(20:4(5Z,8Z,11Z,14Z)/22:6(4Z,7Z,10Z,13Z,16Z,19Z))
LysoPA(20:4(5Z,8Z,11Z,14Z)/0:0) + Tetracosanoyl-CoA   => Coenzyme A + PA(20:4(5Z,8Z,11Z,14Z)/24:0)
LysoPA(20:4(5Z,8Z,11Z,14Z)/0:0) + Nervonoyl-CoA => Coenzyme A + PA(20:4(5Z,8Z,11Z,14Z)/24:1(15Z))
LysoPA(20:4(8Z,11Z,14Z,17Z)/0:0) + Eicosatetraenoyl-CoA => Coenzyme A + PA(20:4(8Z,11Z,14Z,17Z)/20:4(8Z,11Z,14Z,17Z))
LysoPA(20:4(8Z,11Z,14Z,17Z)/0:0) + Eicosapentaenoyl-CoA => Coenzyme A + PA(20:4(8Z,11Z,14Z,17Z)/20:5(5Z,8Z,11Z,14Z,17Z))
LysoPA(20:4(8Z,11Z,14Z,17Z)/0:0) + Docosanoyl-CoA => Coenzyme A + PA(20:4(8Z,11Z,14Z,17Z)/22:0)
LysoPA(20:4(8Z,11Z,14Z,17Z)/0:0) + Erucoyl-CoA => Coenzyme A + PA(20:4(8Z,11Z,14Z,17Z)/22:1(13Z))
LysoPA(20:4(8Z,11Z,14Z,17Z)/0:0) + Docosadienoyl-CoA => Coenzyme A + PA(20:4(8Z,11Z,14Z,17Z)/22:2(13Z,16Z))
LysoPA(20:4(8Z,11Z,14Z,17Z)/0:0) + Adrenoyl-CoA => Coenzyme A + PA(20:4(8Z,11Z,14Z,17Z)/22:4(7Z,10Z,13Z,16Z))
LysoPA(20:4(8Z,11Z,14Z,17Z)/0:0) + Osbondoyl-CoA => Coenzyme A + PA(20:4(8Z,11Z,14Z,17Z)/22:5(4Z,7Z,10Z,13Z,16Z))
LysoPA(20:4(8Z,11Z,14Z,17Z)/0:0) + Clupanodonoyl-CoA => Coenzyme A + PA(20:4(8Z,11Z,14Z,17Z)/22:5(7Z,10Z,13Z,16Z,19Z))
LysoPA(20:4(8Z,11Z,14Z,17Z)/0:0) + Docosahexaenoyl-CoA => Coenzyme A + PA(20:4(8Z,11Z,14Z,17Z)/22:6(4Z,7Z,10Z,13Z,16Z,19Z))
LysoPA(20:4(8Z,11Z,14Z,17Z)/0:0) + Tetracosanoyl-CoA   => Coenzyme A + PA(20:4(8Z,11Z,14Z,17Z)/24:0)
LysoPA(20:4(8Z,11Z,14Z,17Z)/0:0) + Nervonoyl-CoA => Coenzyme A + PA(20:4(8Z,11Z,14Z,17Z)/24:1(15Z))
LysoPA(20:5(5Z,8Z,11Z,14Z,17Z)/0:0) + Eicosapentaenoyl-CoA => Coenzyme A + PA(20:5(5Z,8Z,11Z,14Z,17Z)/20:5(5Z,8Z,11Z,14Z,17Z))
LysoPA(20:5(5Z,8Z,11Z,14Z,17Z)/0:0) + Docosanoyl-CoA => Coenzyme A + PA(20:5(5Z,8Z,11Z,14Z,17Z)/22:0)
LysoPA(20:5(5Z,8Z,11Z,14Z,17Z)/0:0) + Erucoyl-CoA => Coenzyme A + PA(20:5(5Z,8Z,11Z,14Z,17Z)/22:1(13Z))
LysoPA(20:5(5Z,8Z,11Z,14Z,17Z)/0:0) + Docosadienoyl-CoA => Coenzyme A + PA(20:5(5Z,8Z,11Z,14Z,17Z)/22:2(13Z,16Z))
LysoPA(20:5(5Z,8Z,11Z,14Z,17Z)/0:0) + Adrenoyl-CoA => Coenzyme A + PA(20:5(5Z,8Z,11Z,14Z,17Z)/22:4(7Z,10Z,13Z,16Z))
LysoPA(20:5(5Z,8Z,11Z,14Z,17Z)/0:0) + Osbondoyl-CoA => Coenzyme A + PA(20:5(5Z,8Z,11Z,14Z,17Z)/22:5(4Z,7Z,10Z,13Z,16Z))
LysoPA(20:5(5Z,8Z,11Z,14Z,17Z)/0:0) + Clupanodonoyl-CoA => Coenzyme A + PA(20:5(5Z,8Z,11Z,14Z,17Z)/22:5(7Z,10Z,13Z,16Z,19Z))
LysoPA(20:5(5Z,8Z,11Z,14Z,17Z)/0:0) + Docosahexaenoyl-CoA => Coenzyme A + PA(20:5(5Z,8Z,11Z,14Z,17Z)/22:6(4Z,7Z,10Z,13Z,16Z,19Z))
LysoPA(20:5(5Z,8Z,11Z,14Z,17Z)/0:0) + Tetracosanoyl-CoA   => Coenzyme A + PA(20:5(5Z,8Z,11Z,14Z,17Z)/24:0)
LysoPA(20:5(5Z,8Z,11Z,14Z,17Z)/0:0) + Nervonoyl-CoA => Coenzyme A + PA(20:5(5Z,8Z,11Z,14Z,17Z)/24:1(15Z))
LysoPA(22:0/0:0) + Docosanoyl-CoA => Coenzyme A + PA(22:0/22:0)
LysoPA(22:0/0:0) + Erucoyl-CoA => Coenzyme A + PA(22:0/22:1(13Z))
LysoPA(22:0/0:0) + Docosadienoyl-CoA => Coenzyme A + PA(22:0/22:2(13Z,16Z))
LysoPA(22:0/0:0) + Adrenoyl-CoA => Coenzyme A + PA(22:0/22:4(7Z,10Z,13Z,16Z))
LysoPA(22:0/0:0) + Osbondoyl-CoA => Coenzyme A + PA(22:0/22:5(4Z,7Z,10Z,13Z,16Z))
LysoPA(22:0/0:0) + Clupanodonoyl-CoA => Coenzyme A + PA(22:0/22:5(7Z,10Z,13Z,16Z,19Z))
LysoPA(22:0/0:0) + Docosahexaenoyl-CoA => Coenzyme A + PA(22:0/22:6(4Z,7Z,10Z,13Z,16Z,19Z))
LysoPA(22:0/0:0) + Tetracosanoyl-CoA   => Coenzyme A + PA(22:0/24:0)
LysoPA(22:0/0:0) + Nervonoyl-CoA => Coenzyme A + PA(22:0/24:1(15Z))
LysoPA(22:1(13Z)/0:0) + Erucoyl-CoA => Coenzyme A + PA(22:1(13Z)/22:1(13Z))
LysoPA(22:1(13Z)/0:0) + Docosadienoyl-CoA => Coenzyme A + PA(22:1(13Z)/22:2(13Z,16Z))
LysoPA(22:1(13Z)/0:0) + Adrenoyl-CoA => Coenzyme A + PA(22:1(13Z)/22:4(7Z,10Z,13Z,16Z))
LysoPA(22:1(13Z)/0:0) + Osbondoyl-CoA => Coenzyme A + PA(22:1(13Z)/22:5(4Z,7Z,10Z,13Z,16Z))
LysoPA(22:1(13Z)/0:0) + Clupanodonoyl-CoA => Coenzyme A + PA(22:1(13Z)/22:5(7Z,10Z,13Z,16Z,19Z))
LysoPA(22:1(13Z)/0:0) + Docosahexaenoyl-CoA => Coenzyme A + PA(22:1(13Z)/22:6(4Z,7Z,10Z,13Z,16Z,19Z))
LysoPA(22:1(13Z)/0:0) + Tetracosanoyl-CoA   => Coenzyme A + PA(22:1(13Z)/24:0)
LysoPA(22:1(13Z)/0:0) + Nervonoyl-CoA => Coenzyme A + PA(22:1(13Z)/24:1(15Z))
LysoPA(22:2(13Z,16Z)/0:0) + Docosadienoyl-CoA => Coenzyme A + PA(22:2(13Z,16Z)/22:2(13Z,16Z))
LysoPA(22:2(13Z,16Z)/0:0) + Adrenoyl-CoA => Coenzyme A + PA(22:2(13Z,16Z)/22:4(7Z,10Z,13Z,16Z))
LysoPA(22:2(13Z,16Z)/0:0) + Osbondoyl-CoA => Coenzyme A + PA(22:2(13Z,16Z)/22:5(4Z,7Z,10Z,13Z,16Z))
LysoPA(22:2(13Z,16Z)/0:0) + Clupanodonoyl-CoA => Coenzyme A + PA(22:2(13Z,16Z)/22:5(7Z,10Z,13Z,16Z,19Z))
LysoPA(22:2(13Z,16Z)/0:0) + Docosahexaenoyl-CoA => Coenzyme A + PA(22:2(13Z,16Z)/22:6(4Z,7Z,10Z,13Z,16Z,19Z))
LysoPA(22:2(13Z,16Z)/0:0) + Tetracosanoyl-CoA   => Coenzyme A + PA(22:2(13Z,16Z)/24:0)
LysoPA(22:2(13Z,16Z)/0:0) + Nervonoyl-CoA => Coenzyme A + PA(22:2(13Z,16Z)/24:1(15Z))
LysoPA(22:4(7Z,10Z,13Z,16Z)/0:0) + Adrenoyl-CoA => Coenzyme A + PA(22:4(7Z,10Z,13Z,16Z)/22:4(7Z,10Z,13Z,16Z))
LysoPA(22:4(7Z,10Z,13Z,16Z)/0:0) + Osbondoyl-CoA => Coenzyme A + PA(22:4(7Z,10Z,13Z,16Z)/22:5(4Z,7Z,10Z,13Z,16Z))
LysoPA(22:4(7Z,10Z,13Z,16Z)/0:0) + Clupanodonoyl-CoA => Coenzyme A + PA(22:4(7Z,10Z,13Z,16Z)/22:5(7Z,10Z,13Z,16Z,19Z))
LysoPA(22:4(7Z,10Z,13Z,16Z)/0:0) + Docosahexaenoyl-CoA => Coenzyme A + PA(22:4(7Z,10Z,13Z,16Z)/22:6(4Z,7Z,10Z,13Z,16Z,19Z))
LysoPA(22:4(7Z,10Z,13Z,16Z)/0:0) + Tetracosanoyl-CoA   => Coenzyme A + PA(22:4(7Z,10Z,13Z,16Z)/24:0)
LysoPA(22:4(7Z,10Z,13Z,16Z)/0:0) + Nervonoyl-CoA => Coenzyme A + PA(22:4(7Z,10Z,13Z,16Z)/24:1(15Z))
LysoPA(22:5(4Z,7Z,10Z,13Z,16Z)/0:0) + Osbondoyl-CoA => Coenzyme A + PA(22:5(4Z,7Z,10Z,13Z,16Z)/22:5(4Z,7Z,10Z,13Z,16Z))
LysoPA(22:5(4Z,7Z,10Z,13Z,16Z)/0:0) + Clupanodonoyl-CoA => Coenzyme A + PA(22:5(4Z,7Z,10Z,13Z,16Z)/22:5(7Z,10Z,13Z,16Z,19Z))
LysoPA(22:5(4Z,7Z,10Z,13Z,16Z)/0:0) + Docosahexaenoyl-CoA => Coenzyme A + PA(22:5(4Z,7Z,10Z,13Z,16Z)/22:6(4Z,7Z,10Z,13Z,16Z,19Z))
LysoPA(22:5(4Z,7Z,10Z,13Z,16Z)/0:0) + Tetracosanoyl-CoA   => Coenzyme A + PA(22:5(4Z,7Z,10Z,13Z,16Z)/24:0)
LysoPA(22:5(4Z,7Z,10Z,13Z,16Z)/0:0) + Nervonoyl-CoA => Coenzyme A + PA(22:5(4Z,7Z,10Z,13Z,16Z)/24:1(15Z))
LysoPA(22:5(7Z,10Z,13Z,16Z,19Z)/0:0) + Clupanodonoyl-CoA => Coenzyme A + PA(22:5(7Z,10Z,13Z,16Z,19Z)/22:5(7Z,10Z,13Z,16Z,19Z))
LysoPA(22:5(7Z,10Z,13Z,16Z,19Z)/0:0) + Docosahexaenoyl-CoA => Coenzyme A + PA(22:5(7Z,10Z,13Z,16Z,19Z)/22:6(4Z,7Z,10Z,13Z,16Z,19Z))
LysoPA(22:5(7Z,10Z,13Z,16Z,19Z)/0:0) + Tetracosanoyl-CoA   => Coenzyme A + PA(22:5(7Z,10Z,13Z,16Z,19Z)/24:0)
LysoPA(22:5(7Z,10Z,13Z,16Z,19Z)/0:0) + Nervonoyl-CoA => Coenzyme A + PA(22:5(7Z,10Z,13Z,16Z,19Z)/24:1(15Z))
LysoPA(22:6(4Z,7Z,10Z,13Z,16Z,19Z)/0:0) + Docosahexaenoyl-CoA => Coenzyme A + PA(22:6(4Z,7Z,10Z,13Z,16Z,19Z)/22:6(4Z,7Z,10Z,13Z,16Z,19Z))
LysoPA(22:6(4Z,7Z,10Z,13Z,16Z,19Z)/0:0) + Tetracosanoyl-CoA   => Coenzyme A + PA(22:6(4Z,7Z,10Z,13Z,16Z,19Z)/24:0)
LysoPA(22:6(4Z,7Z,10Z,13Z,16Z,19Z)/0:0) + Nervonoyl-CoA => Coenzyme A + PA(22:6(4Z,7Z,10Z,13Z,16Z,19Z)/24:1(15Z))
LysoPA(24:0/0:0) + Tetracosanoyl-CoA   => Coenzyme A + PA(24:0/24:0)
LysoPA(24:0/0:0) + Nervonoyl-CoA => Coenzyme A + PA(24:0/24:1(15Z))
LysoPA(24:1(15Z)/0:0) + Nervonoyl-CoA => Coenzyme A + PA(24:1(15Z)/24:1(15Z))
LysoPA(10:0/0:0) + Decanoyl-CoA => Coenzyme A + PA(10:0/10:0)
LysoPA(8:0/0:0) + Octanoyl-CoA => Coenzyme A + PA(8:0/8:0)
LysoPA(12:0/0:0) + Lauroyl-CoA => Coenzyme A + PA(12:0/12:0)
LysoPA(19:0/0:0) + Heneicosanoyl-CoA => Coenzyme A + PA(19:0/21:0)
LysoPA(20:0/0:0) + Octanoyl-CoA => Coenzyme A + PA(20:0/8:0)
LysoPA(20:0/0:0) + Tridecanoyl-CoA => Coenzyme A + PA(20:0/13:0)